Lactobacillus plantarum strain P73 (Tjmoutinho/Lactobacillus): Glycine, serine and threonine metabolism
Organism: Lactiplantibacillus plantarum
21 reactions and 29 genes.
The model file names no subsystems; reactions are grouped by the subsystem or pathway that their identifiers have in BiGG, VMH, KEGG or MetaCyc, so a group may be only a fragment of its pathway.

- ATP + L-Aspartate ⇌ ADP + 4-Phospho-L-aspartate in the cytosol. ATP:L-aspartate 4-phosphotransferase (EC 2.7.2.4), encoded by (1590_._334_._peg_._1316 or 1590_._334_._peg_._2508) or 1590_._334_._peg_._2911.
- NADPH + H+ + 4-Phospho-L-aspartate → NADP + Phosphate + L-Aspartate4-semialdehyde in the cytosol. L-Aspartate-4-semialdehyde:NADP+ oxidoreductase (phosphorylating) (EC 1.2.1.11), encoded by 1590_._334_._peg_._1974 or 1590_._334_._peg_._1974.
- NAD + L-Homoserine ⇌ NADH + H+ + L-Aspartate4-semialdehyde in the cytosol. L-Homoserine:NAD+ oxidoreductase (EC 1.1.1.3), encoded by (1590_._334_._peg_._1906 or 1590_._334_._peg_._1947) or (1590_._334_._peg_._1906 or 1590_._334_._peg_._1947).
- NADP + L-Homoserine ⇌ NADPH + H+ + L-Aspartate4-semialdehyde in the cytosol. L-Homoserine:NADP+ oxidoreductase (EC 1.1.1.3), encoded by (1590_._334_._peg_._1906 or 1590_._334_._peg_._1947) or (1590_._334_._peg_._1906 or 1590_._334_._peg_._1947).
- ATP + Glycerate ⇌ ADP + H+ + 3-Phosphoglycerate in the cytosol. ATP:(R)-glycerate 3-phosphotransferase (EC 2.7.1.31), encoded by 1590_._334_._peg_._2323.
- NAD + 3-Phosphoglycerate ⇌ NADH + H+ + 3-Phosphonooxypyruvate in the cytosol. 3-Phospho-D-glycerate:NAD+ 2-oxidoreductase (EC 1.1.1.95), encoded by 1590_._334_._peg_._2877 or 1590_._334_._peg_._468.
- 2-Oxoglutarate + phosphoserine ⇌ L-Glutamate + 3-Phosphonooxypyruvate in the cytosol. 3-Phosphoserine:2-oxoglutarate aminotransferase (EC 2.6.1.52), encoded by 1590_._334_._peg_._469.
- NADP + Glycerate ⇌ NADPH + H+ + Hydroxypyruvate in the cytosol. D-Glycerate:NADP+ 2-oxidoreductase (EC 1.1.1.79, 1.1.1.81), encoded by 1590_._334_._peg_._1567 or 1590_._334_._peg_._1567.
- NAD + Glycerate ⇌ NADH + H+ + Hydroxypyruvate in the cytosol. D-Glycerate:NAD+ 2-oxidoreductase (EC 1.1.1.26, 1.1.1.29, 1.1.1.81), encoded by 1590_._334_._peg_._1567 or 1590_._334_._peg_._1567 or 1590_._334_._peg_._1567.
- ATP + L-Homoserine ⇌ ADP + H+ + O-Phospho-L-homoserine in the cytosol. ATP:L-homoserine O-phosphotransferase (EC 2.7.1.39), encoded by 1590_._334_._peg_._1905.
- H2O + O-Phospho-L-homoserine → Phosphate + L-Threonine in the cytosol. O-phospho-L-homoserine phosphate-lyase (adding water;L-threonine-forming) (EC 4.2.3.1, 4.2.99.2), encoded by 1590_._334_._peg_._2849.
- Glycine + L-Arginine ⇌ Ornithine + Glycocyamine in the cytosol. L-Arginine:glycine amidinotransferase (EC 2.1.4.1), encoded by 1590_._334_._peg_._166 or 1590_._334_._peg_._229.
- NADP + Choline ⇌ NADPH + H+ + Betaine aldehyde in the cytosol. rxn12191 (EC 1.1.1.-, 1.1.1.1), encoded by 1590_._334_._peg_._1668 or 1590_._334_._peg_._2134 or 1590_._334_._peg_._2410 or 1590_._334_._peg_._271 or 1590_._334_._peg_._662.
- NAD + Choline ⇌ NADH + H+ + Betaine aldehyde in the cytosol. choline dehydrogenase (EC 1.1.1.1), encoded by 1590_._334_._peg_._1668 or 1590_._334_._peg_._2134 or 1590_._334_._peg_._2410 or 1590_._334_._peg_._271 or 1590_._334_._peg_._662.
- H2O + Cystathionine → NH3 + L-Cysteine + 2-Oxobutyrate in the cytosol. L-cystathionine cysteine-lyase (deaminating; 2-oxobutanoate-forming) (EC 4.4.1.1), encoded by 1590_._334_._peg_._1740.
- L-Serine + H+ + H2S ⇌ H2O + L-Cysteine in the cytosol. L-serine hydro-lyase (adding hydrogen sulfide, L-cysteine-forming) (EC 4.2.1.22), encoded by 1590_._334_._peg_._1739.
- D-Serine → NH3 + Pyruvate in the cytosol. D-serine ammonia-lyase (EC 4.3.1.18), encoded by 1590_._334_._peg_._2865.
- L-Serine → NH3 + Pyruvate in the cytosol. L-serine ammonia-lyase (EC 4.2.1.13, 4.3.1.17, 4.3.1.19), encoded by 1590_._334_._peg_._2271 and 1590_._334_._peg_._2272.
- H2O + Glycine + 5-10-Methylenetetrahydrofolate ⇌ L-Serine + Tetrahydrofolate in the cytosol. 5,10-Methylenetetrahydrofolate:glycine hydroxymethyltransferase (EC 2.1.2.1), encoded by 1590_._334_._peg_._1373.
- L-Serine + Indoleglycerol phosphate → H2O + L-Tryptophan + Glyceraldehyde3-phosphate in the cytosol. L-serine hydro-lyase [adding 1-C-(indol-3-yl)glycerol 3-phosphate; L-tryptophan and glyceraldehyde-3-phosphate-forming] (EC 4.2.1.20), encoded by 1590_._334_._peg_._657 and 1590_._334_._peg_._658.
- Tetrahydrofolate + S-Aminomethyldihydrolipoylprotein → NH3 + 5-10-Methylenetetrahydrofolate + Dihydrolipolprotein in the cytosol. S-aminomethyldihydrolipoylprotein:(6S)-tetrahydrofolate aminomethyltransferase (ammonia-forming) (EC 2.1.2.10), encoded by 1590_._334_._peg_._3092.